One subsystem of AGORA2 Enterococcus faecium U0317, a genome-scale metabolic model of Enterococcus faecium U0317, version 2.01: 10 reactions and 9 genes.

1. 4-(cytidine 5-diphospho)-2-C-methyl-D-erythritol kinase, EC 2.7.1.148
   4-(cytidine 5-diphospho)-2-C-methyl-D-erythritol + ATP => 2-phospho-4-(cytidine 5-diphospho)-2-C-methyl-D-erythritol + ADP + H+  (cytosol)
   Genes: EFMU0317_RS16820
   MetaNetX MNXR1102

2. 1-deoxy-D-xylulose 5-phosphate synthase, EC 4.1.3.37
   Glyceraldehyde 3-phosphate + H+ + Pyruvate => CO2 + 1-deoxy-D-xylulose 5-phosphate  (cytosol)
   Genes: 547468.4.1590.peg
   MetaNetX MNXR55306

3. geranylgeranyltranstransferase, EC 2.5.1.81
   2-trans,6-trans,10-trans-geranylgeranyl diphosphate(3-) + Isopentenyl diphosphate => all-trans-Pentaprenyl diphosphate + Diphosphate  (cytosol)
   Genes: EFMU0317_RS13375 or EFMU0317_RS13380
   MetaNetX MNXR71442

4. trans-pentaprenyltranstransferase, EC 2.5.1.90
   Isopentenyl diphosphate + all-trans-Pentaprenyl diphosphate => all-trans-Hexaprenyl diphosphate + Diphosphate  (cytosol)
   Genes: EFMU0317_RS13375 or EFMU0317_RS13380
   MetaNetX MNXR74519

5. trans-hexaprenyltranstransferase, EC 2.5.1.30
   all-trans-Hexaprenyl diphosphate + Isopentenyl diphosphate => all-trans-Heptaprenyl diphosphate + Diphosphate  (cytosol)
   Genes: EFMU0317_RS13375 and EFMU0317_RS13380
   MetaNetX MNXR69238

6. all-trans-Heptaprenyltransferase, EC 2.5.1.90
   all-trans-Heptaprenyl diphosphate + Isopentenyl diphosphate => all-trans-Octaprenyl diphosphate + Diphosphate  (cytosol)
   MetaNetX MNXR74518

7. dimethylallyl-diphosphate:leachianone-G 2-dimethylallyltransferase
   Dimethylallyl diphosphate + Leachianone G <=> Diphosphate + Sophoraflavanone G  (cytosol)
   Genes: EFMU0317_RS14920

8. dimethylallyl-diphosphate:naringenin 8-dimethylallyltransferase
   Dimethylallyl diphosphate + Naringenin <=> Flavaprenin + Diphosphate  (cytosol)
   Genes: EFMU0317_RS13405 or menA

9. S-prenyl-L-cysteine:oxygen oxidoreductase
   H2O + O2 + Prenyl-L-cysteine => L-cysteine + Hydrogen peroxide + Prenal  (cytosol)
   Genes: WP_002302661.1 or msrA or msrA

10. prenyl transferase, EC 2.5.1.30
   Farnesyl diphosphate + 4 Isopentenyl diphosphate => all-trans-Heptaprenyl diphosphate + 4 Diphosphate  (cytosol)

Subsystem: Terpenoid backbone biosynthesis